One carbon pool by folate in an organism or community that the file does not name
Subsystem of marinum_protein (tomstoten/bionetwork_project), a genome-scale metabolic model of an organism or community that the file does not name. It holds 10 reactions and 6 genes.
The model file names no subsystems; reactions are grouped by the subsystem or pathway that their identifiers have in BiGG, VMH, KEGG or MetaCyc, so a group may be only a fragment of its pathway.
The model names genes by KEGG entries, such as eat:EAT1b_2867. These are probably homologs, not this organism's own genes.

reaction | equation | compartment | EC | gene rule | PMID
rxn30128_c: 10-Formyltetrahydrofolate:L-methionyl-tRNA N-formyltransferase | 10-Formyltetrahydrofolate + L-Methionyl-tRNA <=> N-Formylmethionyl-tRNA + H+ + Tetrahydrofolate | cytosol | 2.1.2.9 | eat:EAT1b_2867 or mgb:VO56_00940 | -
rxn12649_c: 5,6,7,8-Tetrahydrofolate:Nadp+ Oxidoreductase | Folate + 2 NADPH + 2 H+ <=> 2 NADP + Tetrahydrofolate | cytosol | 1.5.1.3 | mani:DP067_03310 or ocy:OSSY52_00900 | -
rxn30104_c: 5,6,7,8-tetrahydrofolate:NADP+ oxidoreductase | NADP + Tetrahydrofolate <=> NADPH + H+ + Dihydrofolate | cytosol | 1.5.1.3 | mani:DP067_03310 or ocy:OSSY52_00900 | -
rxn01601_c: Dihydrofolate:NAD+ oxidoreductase | NAD + Dihydrofolate <=> NADH + H+ + Folate | cytosol | 1.5.1.3 | mani:DP067_03310 or ocy:OSSY52_00900 | -
rxn14120_c: 5,6,7,8-Tetrahydrofolate:NAD+ oxidoreductase | 2 NAD + Tetrahydrofolate <=> 2 NADH + 2 H+ + Folate | cytosol | 1.5.1.3 | mani:DP067_03310 or ocy:OSSY52_00900 | -
rxn01602_c: Dihydrofolate:NADP+ oxidoreductase | NADP + Dihydrofolate <=> NADPH + H+ + Folate | cytosol | 1.5.1.3 | mani:DP067_03310 or ocy:OSSY52_00900 | -
rxn32434_c: 5,6,7,8-Tetrahydrofolate:NAD+ oxidoreductase | NADH + H+ + Dihydrofolate <=> NAD + Tetrahydrofolate | cytosol | 1.5.1.3 | mani:DP067_03310 or ocy:OSSY52_00900 | -
rxn35246_c: Methenyltetrahydrofolate Cyclohydrolase | H+ + 10-Formyltetrahydrofolate <=> 5-10-Methenyltetrahydrofolate + H2O | cytosol | 3.5.4.9 | vir:X953_10350 | -
rxn32777_c: Methylenetetrahydrofolate Dehydrogenase (Nadp+) | NADPH + 5-10-Methenyltetrahydrofolate <=> NADP + 5-10-Methylenetetrahydrofolate | cytosol | 1.5.1.5 | vir:X953_10350 | -
rxn32228_c: 5-Formyltetrahydrofolate Cyclo-Ligase | ATP + 5-Formyltetrahydrofolate => ADP + Phosphate + 5-10-Methenyltetrahydrofolate | cytosol | 6.3.3.2 | bhd:BHYOB78_04780 | -

Genes: eat:EAT1b_2867, mgb:VO56_00940, vir:X953_10350, mani:DP067_03310, ocy:OSSY52_00900, bhd:BHYOB78_04780